No description (dengxiao01/model_contorl): Glycolysis / Gluconeogenesis
Organism: Chlorobaculum tepidum TLS
5 reactions and 6 genes.
The model file names no subsystems; reactions are grouped by the subsystem or pathway that their identifiers have in BiGG, VMH, KEGG or MetaCyc, so a group may be only a fragment of its pathway.

1. mnxr146574, EC 5.3.1.1
   D-glyceraldehyde 3-phosphate ⇌ dihydroxyacetone phosphate  (generic compartment 1)
   Genes: tpiA;CT1444

2. mnxr147046, EC 3.1.3.11
   beta-D-fructose 1,6-bisphosphate + H2O ⇌ beta-D-fructose 6-phosphate + phosphate  (generic compartment 1)
   Genes: fbp;CT0358

3. mnxr191159, EC 2.7.2.10, 2.7.2.3
   (2R)-3-phospho-glyceroyl phosphate + ADP ⇌ ATP + (2R)-3-phosphoglycerate  (generic compartment 1)
   Genes: pgk;CT2222

4. mnxr97932, EC 4.2.1.11
   (2R)-2-phosphoglycerate ⇌ phosphoenolpyruvate + H2O  (generic compartment 1)
   Genes: eno1;eno-1;CT1962 or eno2;eno-2;CT0145

5. mnxr188627, EC 4.1.1.32, 4.1.1.49
   GDP + CO2 + phosphoenolpyruvate ⇌ GTP + oxaloacetate  (generic compartment 1)
   Genes: pckG;pckA;CT2232

Genes: tpiA;CT1444, fbp;CT0358, pckG;pckA;CT2232, pgk;CT2222, eno1;eno-1;CT1962, eno2;eno-2;CT0145